One subsystem of Staphylococcus_aureus_subsp._aureus_N315_SEED_model (yw595/SEED), a genome-scale metabolic model of Staphylococcus aureus subsp. aureus N315: 17 reactions and 14 genes.
The model file names no subsystems; reactions are grouped by the subsystem or pathway that their identifiers have in BiGG, VMH, KEGG or MetaCyc, so a group may be only a fragment of its pathway.

reaction | equation | compartment | EC | gene rule | PMID
ATP:L-aspartate 4-phosphotransferase | ATP + L-Aspartate + H+ ⇌ ADP + 4-Phospho-L-aspartate | cytosol | 2.7.2.4 | peg.1203orpeg.1268 | -
L-Aspartate-4-semialdehyde:NADP+ oxidoreductase (phosphorylating) | NADPH + 4-Phospho-L-aspartate → NADP + Phosphate + L-Aspartate4-semialdehyde | cytosol | 1.2.1.11 | peg.1269 | -
L-Homoserine:NADP+ oxidoreductase | NADP + L-Homoserine ⇌ NADPH + H+ + L-Aspartate4-semialdehyde | cytosol | 1.1.1.3 | peg.1204 | -
choline dehydrogenase | NAD + Choline ⇌ NADH + H+ + Betaine aldehyde | cytosol | 1.1.1.1 | peg.2492 | -
p-cumic alcohol:NAD+ oxidoreductase | H2O + NAD + Betaine aldehyde ⇌ NADH + 2 H+ + BET | cytosol | 1.2.1.8 | peg.2493 | -
p-Cumic alcohol:NADP+ oxidoreductase | H2O + NADP + Betaine aldehyde ⇌ NADPH + 2 H+ + BET | cytosol | 1.2.1.8 | peg.2493 | -
Succinyl-CoA:glycine C-succinyl-transferase(decarboxylating) | Acetyl-CoA + Glycine ⇌ CoA + L-2-Amino-acetoacetate | cytosol | 2.3.1.37 | peg.522 | -
ATP:(R)-glycerate 3-phosphotransferase | ATP + Glycerate ⇌ ADP + 3-Phosphoglycerate | cytosol | 2.7.1.31 | peg.2305orpeg.713 | -
3-Phospho-D-glycerate:NAD+ 2-oxidoreductase | NAD + 3-Phosphoglycerate ⇌ NADH + H+ + 3-Phosphonooxypyruvate | cytosol | 1.1.1.95 | peg.1596 | -
3-Phosphoserine:2-oxoglutarate aminotransferase | 2-Oxoglutarate + phosphoserine ⇌ L-Glutamate + 3-Phosphonooxypyruvate | cytosol | 2.6.1.52 | unknown gene | -
D-Glycerate:NADP+ 2-oxidoreductase | NAD + Glycerate ⇌ NADH + H+ + Hydroxypyruvate | cytosol | 1.1.1.26 | peg.2180 | -
ATP:L-homoserine O-phosphotransferase | ATP + L-Homoserine ⇌ ADP + O-Phospho-L-homoserine | cytosol | 2.7.1.39 | peg.1206 | -
L-O-Phosphoserine phosphohydrolase | H2O + phosphoserine → Phosphate + L-Serine + H+ | cytosol | 3.1.3.3 | unknown gene | -
5,10-Methylenetetrahydrofolate:glycine hydroxymethyltransferase | H2O + Glycine + 5-10-Methylenetetrahydrofolate ⇌ L-Serine + Tetrahydrofolate | cytosol | 2.1.2.1 | peg.1982 | -
S-aminomethyldihydrolipoylprotein:(6S)-tetrahydrofolate | Tetrahydrofolate + S-Aminomethyldihydrolipoylprotein → NH3 + 5-10-Methylenetetrahydrofolate + Dihydrolipolprotein | cytosol | 2.1.2.10 | peg.780andpeg.1412 | -
dihydrolipoylprotein:NAD+ oxidoreductase | NAD + Dihydrolipolprotein ⇌ NADH + H+ + Lipoylprotein | cytosol | 1.8.1.4 | peg.1394orpeg.976 | -
glycine:lipoylprotein oxidoreductase (decarboxylating and | Glycine + H+ + Lipoylprotein → CO2 + S-Aminomethyldihydrolipoylprotein | cytosol | 1.4.4.2 | peg.1410andpeg.1411 | -

Genes: peg.1269, peg.1203orpeg.1268, peg.2493, peg.2492, peg.1410andpeg.1411, peg.780andpeg.1412, peg.1394orpeg.976, peg.1982, peg.522, peg.2305orpeg.713, peg.2180, peg.1204, peg.1206, peg.1596

Subsystem: Glycine, serine and threonine metabolism